iCTH736 (maranasgroup/iCTH669): Threonine and Lysine Metabolism
Organism: an organism or community that the file does not name
9 reactions and 12 genes.
The model file names no subsystems; reactions are grouped by the subsystem or pathway that their identifiers have in BiGG, VMH, KEGG or MetaCyc, so a group may be only a fragment of its pathway.

1. Aspartate kinase, EC 2.7.2.4
   L Aspartate c + ATP_c => 4 Phospho L aspartate c + ADP_c  (cytosol)
   Genes: CLO1313_RS04480_CDS_1

2. Aspartate-semialdehyde dehydrogenase, EC 1.2.1.11
   L Aspartate4 semialdehyde c + NADP_c + Phosphate_c <=> 4 Phospho L aspartate c + H plus c + NADPH_c  (cytosol)
   Genes: CLO1313_RS06375_CDS_1

3. Diaminopimelate decarboxylase, EC 4.1.1.20
   meso 2 6 Diaminopimelate c + H plus c => CO2_c + L Lysine c  (cytosol)
   Genes: CLO1313_RS07770_CDS_1

4. Lysine decarboxylase, EC 4.1.1.18
   H plus c + L Lysine c => Cadaverine_c + CO2_c  (cytosol)
   Genes: CLO1313_RS13160_CDS_1 or CLO1313_RS14055_CDS_1

5. Dihydrodipicolinate reductase (NADPH), EC 1.3.1.26
   NADP_c + tetrahydrodipicolinate_c <=> Dihydrodipicolinate_c + H plus c + NADPH_c  (cytosol)
   Genes: CLO1313_RS06365_CDS_1 or CLO1313_RS05540_CDS_1

6. Diaminopimelate epimerase, EC 5.1.1.7
   LL 2 6 Diaminopimelate c <=> meso 2 6 Diaminopimelate c  (cytosol)
   Genes: CLO1313_RS03355_CDS_1

7. Succinyldiaminopimelate transaminase, EC 2.6.1.17
   2 Oxoglutarate c + N Succinyl L 2 6 diaminopimelate c <=> L Glutamate c + N Succinyl L 2 amino 6 oxopimelate c  (cytosol)
   Genes: CLO1313_RS01930_CDS_1 or CLO1313_RS12990_CDS_1

8. Homoserine kinase, EC 2.7.1.39
   ATP_c + L Homoserine c => ADP_c + H plus c + O Phospho L homoserine c  (cytosol)
   Genes: CLO1313_RS04935_CDS_1

9. Threonine synthase, EC 4.2.3.1
   H2O_c + O Phospho L homoserine c => Phosphate_c + L Threonine c  (cytosol)
   Genes: CLO1313_RS04450_CDS_1